# Phosphatidylethanolamine Biosynthesis PE(14:0/20:0) (SMP0087469, PW088488)

Organism: Rattus norvegicus
Category: Metabolite Pathway / Metabolic
Propagated by homology from SMP0015068

## Description
Phosphatidylethanolamines (PE) are a class of phospholipids that incorporate a phosphoric acid headgroup into a diacylglycerol backbone. They are the second most abundant phospholipid in eukaryotic cell membranes, and contrary to phosphatidylcholine, it is concentrated with phosphatidylserine in the cell membrane's inner leaflet. In the visualization, all enzymes that are dark green in colour are membrane-localized. The first pathway synthesizes phosphatidylethanolamine from ethanolamine via the Kennedy pathway. First, the cytosol-localized enzyme choline/ethanolamine kinase catalyzes the conversion of choline into phosphocholine. Second, choline-phosphate cytidylyltransferase, localized to the endoplasmic reticulum membrane, catalyzes the conversion of phosphocholine to CDP-choline. Last, choline/ethanolaminephosphotransferase catalyzes phosphatidylcholine biosynthesis from CDP-choline. It requires either magnesium or manganese ions as cofactors. Phosphatidylethanolamine is also synthesized from phosphatidylserine at the mitochondrial inner membrane by phosphatidylserine decarboxylase. Phosphatidylserine, itself, is synthesized using a base-exchange reaction with phosphatidylcholine. This reaction is catalyzed by phosphatidylserine synthase which is located in the endoplasmic reticulum membrane.

## Steps
1. PC(14:0/20:0) + L-Serine => PS(14:0/20:0) + Choline; catalysed by Phosphatidylserine synthase 1 (Ptdss1); EC 2.7.8.-
2. Transport: PS(14:0/20:0) [Endoplasmic Reticulum Membrane] => PS(14:0/20:0) [Mitochondrial Inner Membrane]
3. PS(14:0/20:0) => PE(14:0/20:0) + Carbon dioxide; catalysed by Phosphatidylserine decarboxylase proenzyme, mitochondrial (Pisd)
4. Transport: PE(14:0/20:0) [Endoplasmic Reticulum Membrane] => PE(14:0/20:0) [Mitochondrial Inner Membrane]
5. Ethanolamine + Adenosine triphosphate => Adenosine diphosphate + Hydrogen Ion + O-Phosphoethanolamine; catalysed by Choline/ethanolamine kinase (Chka); EC 2.7.1.82
6. Cytidine triphosphate + O-Phosphoethanolamine => CDP-Ethanolamine + Pyrophosphate; catalysed by Ethanolamine-phosphate cytidylyltransferase (Pcyt2); EC 2.7.7.14
7. CDP-Ethanolamine + DG(14:0/20:0/0:0) => Cytidine monophosphate + PE(14:0/20:0); catalysed by Cholinephosphotransferase 1 (Chpt1)

## Linked pathways
Phosphatidylcholine Biosynthesis via PC(14:0/20:0)

## Proteins
Phosphatidylserine decarboxylase proenzyme, mitochondrial (Pisd, D3ZAW2); Phosphatidylserine synthase 1 (Ptdss1, Q5PQL5); Ethanolamine-phosphate cytidylyltransferase (Pcyt2, O88637); Choline kinase alpha (Chka, Q01134); Cholinephosphotransferase 1 (Chpt1, Q66H21)

## Metabolites
Adenosine diphosphate; Adenosine triphosphate; CDP-Ethanolamine; Carbon dioxide; Choline; Cytidine monophosphate; Cytidine triphosphate; DG(14:0/20:0/0:0); Ethanolamine; Hydrogen Ion; L-Serine; O-Phosphoethanolamine; PC(14:0/20:0); PE(14:0/20:0); PS(14:0/20:0); Pyrophosphate

## References
PMID 15057822, PMID 15632090, PMID 22673903, PMID 15489334, PMID 6862014, PMID 2618245